One subsystem of SRR9220335.asm1 (Gibbons-Lab/2021_microbiome_course_data), a genome-scale metabolic model of an organism or community that the file does not name: 5 reactions and 12 genes.
The model file names no subsystems; reactions are grouped by the subsystem or pathway that their identifiers have in BiGG, VMH, KEGG or MetaCyc, so a group may be only a fragment of its pathway.

reaction | equation | compartment | EC | gene rule | PMID
2-dehydro-3-deoxy-phosphogluconate aldolase | 4 Hydroxy 2 oxoglutarate ⇌ Glyoxylate + Pyruvate | cytosol | 4.1.3.16, 4.1.3.42 | k141_147_8 or k141_169_113 | -
Glyoxylate oxidase | Glyoxylate + H2O + NAD+ → 2 H+ + NADH + Oxalate | cytosol | - | k141_257_7 | -
Glycolate oxidase | Glycolate + O2 → Glyoxylate + Hydrogen peroxide | cytosol | 1.1.3.15 | k141_58_7 or (k141_58_8 and k141_58_9) or (k141_58_7 and k141_58_8 and k141_58_9) | -
(3R)-3-Hydroxybutanoyl-CoA hydro-lyase | (R)-3-Hydroxybutyryl-CoA ⇌ Crotonoyl-CoA + H2O | cytosol | 4.2.1.55 | k141_61_72 or k141_99_152 or k141_99_195 or k141_99_196 | -
Tartronate semialdehyde reductase (NADP) | 2-Hydroxy-3-oxopropanoate + H+ + NADPH → (R)-Glycerate + NADP+ | cytosol | - | k141_258_44 or k141_73_20 | -

Subsystem: Glyoxylate and dicarboxylate metabolism